Naphthalene degradation - Pseudomonas sp. VLB120
KEGG pathway psv00626
Organism: Pseudomonas sp. VLB120 (Prokaryotes > Bacteria > other Gammaproteobacteria > Pseudomonas)
Genes are placed on KEGG's reference pathway by orthology. The organism may not use every step.
Only part of this genome's gene assignments is listed here.
Class: Metabolism > Xenobiotics biodegradation and metabolism

[Reactions]
* 1-Hydroxymethylnaphthalene => 1-Naphthaldehyde. 1-Hydroxymethylnaphthalene + NAD+ <=> 1-Naphthaldehyde + NADH + H+ (R06917, EC 1.1.1.1). Catalysed by S-(hydroxymethyl)glutathione dehydrogenase / alcohol dehydrogenase: PVLB_19365; alcohol dehydrogenase, propanol-preferring: PVLB_10545.
* (2-Naphthyl)methanol => 2-Naphthaldehyde. (2-Naphthyl)methanol + NAD+ <=> 2-Naphthaldehyde + NADH + H+ (R06927, EC 1.1.1.1). Catalysed by S-(hydroxymethyl)glutathione dehydrogenase / alcohol dehydrogenase: PVLB_19365; alcohol dehydrogenase, propanol-preferring: PVLB_10545.
